A KEGG organism pathway
Organism: Sneathiella marina (Prokaryotes > Bacteria > Alphaproteobacteria > Sneathiella) (part 2 of 2)
The steps and any description are KEGG's general ones. This genome's genes are matched to them by orthology.

Further reactions:
* Acyl-carrier protein + Malonyl-CoA <=> Malonyl-[acyl-carrier protein]. Malonyl-CoA + Acyl-carrier protein <=> CoA + Malonyl-[acyl-carrier protein] (R01626, EC 2.3.1.39). Catalysed by [acyl-carrier-protein] S-malonyltransferase: fabD (NBZ79_12475).
* Acetyl-CoA <=> Malonyl-CoA. ATP + Acetyl-CoA + HCO3- <=> ADP + Orthophosphate + Malonyl-CoA (R00742, EC 6.4.1.2). Catalysed by acetyl-CoA carboxylase, biotin carboxylase subunit: NBZ79_01210, accC (NBZ79_09805); acetyl-CoA carboxylase carboxyl transferase subunit alpha: NBZ79_03905; acetyl-CoA carboxylase carboxyl transferase subunit beta: accD (NBZ79_00435); acetyl-CoA carboxylase biotin carboxyl carrier protein: NBZ79_01205, accB (NBZ79_09810), NBZ79_15855.
* Acetaldehyde <=> Acetate. Acetaldehyde + NAD+ + H2O <=> Acetate + NADH + H+ (R00710, EC 1.2.1.3). Catalysed by aldehyde dehydrogenase (NAD+): NBZ79_04980, NBZ79_17440.
* Acetate <=> Acetyl-CoA. ATP + Acetate + CoA <=> AMP + Diphosphate + Acetyl-CoA (R00235, EC 6.2.1.1). Catalysed by acetyl-CoA synthetase: acs (NBZ79_04555), NBZ79_06360.
* Propanoyl-CoA + Acetyl-CoA <=> 2-Methylacetoacetyl-CoA. Propanoyl-CoA + Acetyl-CoA <=> CoA + 2-Methylacetoacetyl-CoA (R00927, EC 2.3.1.16). Catalysed by acetyl-CoA acyltransferase: NBZ79_17845, NBZ79_02220.
* Malonyl-CoA <=> Dodecanoyl-[acyl-carrier protein]. Malonyl-CoA + Acetyl-CoA <=> Dodecanoyl-[acyl-carrier protein] (R11671). Catalysed by 3-oxoacyl-[acyl-carrier protein] reductase: NBZ79_01255, NBZ79_01260, NBZ79_06505, NBZ79_07875, NBZ79_09745, NBZ79_09975, fabG (NBZ79_12470), NBZ79_15095, NBZ79_17240, NBZ79_17245; enoyl-[acyl-carrier protein] reductase I: fabI (NBZ79_08035); [acyl-carrier-protein] S-malonyltransferase: fabD.
* L-Aspartate <=> Oxaloacetate. L-Aspartate + 2-Oxoglutarate <=> Oxaloacetate + L-Glutamate (R00355, EC 2.6.1.1). Catalysed by aspartate aminotransferase: NBZ79_05270.
* Oxaloacetate <=> Phosphoenolpyruvate. ATP + Oxaloacetate <=> ADP + Phosphoenolpyruvate + CO2 (R00341, EC 4.1.1.49). Catalysed by phosphoenolpyruvate carboxykinase (ATP): NBZ79_19470.
* Pyruvate <=> Phosphoenolpyruvate. ATP + Pyruvate <=> ADP + Phosphoenolpyruvate (R00200, EC 2.7.1.40). Catalysed by pyruvate kinase: pyk (NBZ79_07640).
* Pyruvate <=> Acetyl-CoA. Pyruvate + CoA + NAD+ <=> Acetyl-CoA + CO2 + NADH + H+ (R00209, EC 1.2.1.104). Catalysed by pyruvate dehydrogenase E1 component subunit alpha: pdhA (NBZ79_10345); pyruvate dehydrogenase E1 component subunit beta: NBZ79_10340; dihydrolipoyl dehydrogenase: lpdA; pyruvate dehydrogenase E2 component (dihydrolipoyllysine-residue acetyltransferase): NBZ79_10335.
* Pyruvate <=> Acetyl-CoA. 2 Reduced ferredoxin + Acetyl-CoA + CO2 + 2 H+ <=> 2 Oxidized ferredoxin + Pyruvate + CoA (R01196, EC 1.2.7.11). Catalysed by 2-oxoglutarate/2-oxoacid ferredoxin oxidoreductase subunit alpha: NBZ79_03705; 2-oxoglutarate/2-oxoacid ferredoxin oxidoreductase subunit beta: NBZ79_03700.
* 4-Coumarate <=> 4-Hydroxystyrene. 4-Coumarate <=> 4-Hydroxystyrene + CO2 (R02952, EC 4.1.1.102). Catalysed by flavin prenyltransferase: NBZ79_07905.
* Dopamine <=> 3,4-Dihydroxyphenylacetaldehyde. Dopamine + H2O + Oxygen <=> 3,4-Dihydroxyphenylacetaldehyde + Ammonia + Hydrogen peroxide (R04300, EC 1.4.3.21). Catalysed by primary-amine oxidase: NBZ79_03110.
* L-Tyrosine <=> 3-(4-Hydroxyphenyl)pyruvate. L-Tyrosine + 2-Oxoglutarate <=> 3-(4-Hydroxyphenyl)pyruvate + L-Glutamate (R00734, EC 2.6.1.1, 2.6.1.9). Catalysed by aspartate aminotransferase: NBZ79_05270; histidinol-phosphate aminotransferase: hisC.
* Dimethylallyl diphosphate <=> tRNA containing 6-isopentenyladenosine. Dimethylallyl diphosphate + tRNA adenine <=> Diphosphate + tRNA containing 6-isopentenyladenosine (R01122, EC 2.5.1.75). Catalysed by tRNA dimethylallyltransferase: miaA (NBZ79_07335).
* Dimethylallyl diphosphate <=> 1-Hydroxy-2-methyl-2-butenyl 4-diphosphate. Dimethylallyl diphosphate + 2 Oxidized ferredoxin + H2O <=> 1-Hydroxy-2-methyl-2-butenyl 4-diphosphate + 2 Reduced ferredoxin + 2 H+ (R08210, EC 1.17.7.4). Catalysed by 4-hydroxy-3-methylbut-2-en-1-yl diphosphate reductase: ispH.
* Menaquinone <=> Menaquinol. Menaquinone + H+ + NADH <=> Menaquinol + NAD+ (R02964, EC 1.6.5.2). Catalysed by NAD(P)H dehydrogenase (quinone): NBZ79_15575.
* Phenazine-1-carboxylate <=> 1-Hydroxyphenazine. Phenazine-1-carboxylate + NADH + Oxygen + H+ <=> 1-Hydroxyphenazine + NAD+ + CO2 + H2O (R11578, EC 1.14.13.218). Catalysed by 5-methylphenazine-1-carboxylate 1-monooxygenase: NBZ79_10020.
* Phylloquinol <=> Phylloquinone. Phylloquinone + NADH + H+ <=> Phylloquinol + NAD+ (R03816, EC 1.6.5.2). Catalysed by NAD(P)H dehydrogenase (quinone): NBZ79_15575.
* (S)-2-Acetolactate <=> (R)-Acetoin. (S)-2-Acetolactate <=> (R)-Acetoin + CO2 (R02948, EC 4.1.1.5). Catalysed by acetolactate decarboxylase: budA (NBZ79_02245).
* L-Valine <=> 3-Methyl-2-oxobutanoic acid. L-Valine + H2O + NAD+ <=> 3-Methyl-2-oxobutanoic acid + Ammonia + NADH + H+ (R01434, EC 1.4.1.9). Catalysed by leucine dehydrogenase: NBZ79_13575.
* L-Isoleucine <=> (S)-3-Methyl-2-oxopentanoic acid. L-Isoleucine + NAD+ + H2O <=> (S)-3-Methyl-2-oxopentanoic acid + Ammonia + NADH + H+ (R02196, EC 1.4.1.9). Catalysed by leucine dehydrogenase: NBZ79_13575.
* 2-Oxoglutarate <=> Succinyl-CoA. 2 Reduced ferredoxin + Succinyl-CoA + CO2 + 2 H+ <=> 2 Oxidized ferredoxin + 2-Oxoglutarate + CoA (R01197, EC 1.2.7.11, 1.2.7.3). Catalysed by 2-oxoglutarate/2-oxoacid ferredoxin oxidoreductase subunit alpha: NBZ79_03705; 2-oxoglutarate/2-oxoacid ferredoxin oxidoreductase subunit beta: NBZ79_03700.
* 2-Oxoglutarate <=> Succinyl-CoA. 2-Oxoglutarate + CoA + NAD+ <=> Succinyl-CoA + CO2 + NADH + H+ (R08549, EC 1.2.1.105). Catalysed by 2-oxoglutarate dehydrogenase E1 component: NBZ79_01620; dihydrolipoyl dehydrogenase: lpdA; 2-oxoglutarate dehydrogenase E2 component (dihydrolipoamide succinyltransferase): odhB (NBZ79_01625).
* L-Glutamate <=> 2-Oxoglutarate. 2 L-Glutamate + NADP+ <=> L-Glutamine + 2-Oxoglutarate + NADPH + H+ (R00114, EC 1.4.1.13). Catalysed by glutamate synthase (NADPH) large chain: gltB (NBZ79_00975); glutamate synthase (NADPH) small chain: NBZ79_00970.
* L-Glutamate <=> L-Glutamyl 5-phosphate. ATP + L-Glutamate <=> ADP + L-Glutamyl 5-phosphate (R00239, EC 2.7.2.11). Catalysed by glutamate 5-kinase: proB (NBZ79_01745).
* L-Glutamate <=> N-Acetyl-L-glutamate. Acetyl-CoA + L-Glutamate <=> CoA + N-Acetyl-L-glutamate (R00259, EC 2.3.1.1). Catalysed by glutamate N-acetyltransferase / amino-acid N-acetyltransferase: argJ (NBZ79_16200).
* N-Acetyl-L-glutamate <=> N-Acetyl-L-glutamate 5-phosphate. ATP + N-Acetyl-L-glutamate <=> ADP + N-Acetyl-L-glutamate 5-phosphate (R02649, EC 2.7.2.8). Catalysed by acetylglutamate kinase: argB (NBZ79_02060).
* Uroporphyrinogen I <=> Coproporphyrinogen I. Uroporphyrinogen I <=> Coproporphyrinogen I + 4 CO2 (R04972, EC 4.1.1.37). Catalysed by uroporphyrinogen decarboxylase: hemE.
* Heme <=> Heme O. Heme + H2O + trans,trans-Farnesyl diphosphate <=> Heme O + Diphosphate (R07411, EC 2.5.1.141). Catalysed by heme o synthase: cyoE (NBZ79_04130).
* Heme O <=> Heme A. Heme O + H2O + 2 Acceptor <=> Heme A + 2 Reduced acceptor (R07412, EC 1.17.99.9). Catalysed by heme a synthase: NBZ79_12820.
* Heme <=> Biliverdin-IX-delta. Heme + 3 Reduced acceptor + 3 Oxygen <=> Biliverdin-IX-delta + CO + Fe2+ + 3 Acceptor + 3 H2O (R11816, EC 1.14.99.58). Catalysed by heme oxygenase (biliverdin-IX-beta and delta-forming): NBZ79_19465.
* 3-Phospho-D-glycerate <=> 3-Phospho-D-glyceroyl phosphate. ATP + 3-Phospho-D-glycerate <=> ADP + 3-Phospho-D-glyceroyl phosphate (R01512, EC 2.7.2.3). Catalysed by phosphoglycerate kinase: NBZ79_06805.
* 3-Phospho-D-glycerate <=> 3-Phosphonooxypyruvate. 3-Phospho-D-glycerate + NAD+ <=> 3-Phosphonooxypyruvate + NADH + H+ (R01513, EC 1.1.1.95). Catalysed by D-3-phosphoglycerate dehydrogenase / 2-oxoglutarate reductase: serA (NBZ79_06950), NBZ79_18000.
* L-Serine <=> Pyruvate. L-Serine <=> Pyruvate + Ammonia (R00220, EC 4.3.1.17, 4.3.1.19). Catalysed by L-serine dehydratase: NBZ79_14975; threonine dehydratase: NBZ79_02335, eutB (NBZ79_05515), NBZ79_11625.
* L-Serine <=> O-Phospho-L-serine. O-Phospho-L-serine + H2O <=> L-Serine + Orthophosphate (R00582, EC 3.1.3.3). Catalysed by phosphoserine phosphatase: serB (NBZ79_07330).
* O-Phospho-L-serine <=> 3-Phosphonooxypyruvate. O-Phospho-L-serine + 2-Oxoglutarate <=> 3-Phosphonooxypyruvate + L-Glutamate (R04173, EC 2.6.1.52). Catalysed by phosphoserine aminotransferase: NBZ79_06945.
* L-Cystathionine <=> L-Homocysteine. L-Cystathionine + H2O <=> L-Homocysteine + Ammonia + Pyruvate (R01286, EC 4.4.1.13). Catalysed by cysteine-S-conjugate beta-lyase: metC (NBZ79_12275).
* L-Homocysteine <=> L-Methionine. 5-Methyltetrahydrofolate + L-Homocysteine <=> Tetrahydrofolate + L-Methionine (R00946, EC 2.1.1.13). Catalysed by 5-methyltetrahydrofolate--homocysteine methyltransferase: bmt (NBZ79_02435), metH (NBZ79_08225), NBZ79_08385.
* 2-(2'-Methylthio)ethylmalic acid <=> 3-(2'-Methylthio)ethylmalic acid (R08620, EC 4.2.1.170). Catalysed by 3-isopropylmalate/(R)-2-methylmalate dehydratase large subunit: leuC.
* 2-Oxo-5-methylthiopentanoic acid <=> Homomethionine. 2-Oxo-5-methylthiopentanoic acid + L-Amino acid <=> Homomethionine + 2-Oxo acid (R08622, EC 2.6.1.-). Catalysed by branched-chain amino acid aminotransferase: NBZ79_03160, NBZ79_05190, NBZ79_16565.
* D-Glycerate <=> 2-Phospho-D-glycerate. D-Glycerate + ATP <=> 2-Phospho-D-glycerate + ADP (R08572, EC 2.7.1.165). Catalysed by glycerate 2-kinase: NBZ79_08815.
* 2-Phospho-D-glycerate <=> Phosphoenolpyruvate. 2-Phospho-D-glycerate <=> Phosphoenolpyruvate + H2O (R00658, EC 4.2.1.11). Catalysed by enolase 1/2/3: eno (NBZ79_10355).
* 2-Phospho-D-glycerate <=> 3-Phospho-D-glycerate (R01518, EC 5.4.2.12). Catalysed by 2,3-bisphosphoglycerate-independent phosphoglycerate mutase: gpmI (NBZ79_01720).
* Ammonia <=> L-Glutamine. L-Glutamine + H2O <=> L-Glutamate + Ammonia (R00256, EC 3.5.1.2, 6.3.5.5). Catalysed by carbamoyl-phosphate synthase large subunit: carB; carbamoyl-phosphate synthase small subunit: carA; phosphoribosylformylglycinamidine synthase subunit PurQ / glutaminase: purQ (NBZ79_09895).
* L-Proline <=> (S)-1-Pyrroline-5-carboxylate. L-Proline + NAD+ <=> (S)-1-Pyrroline-5-carboxylate + NADH + H+ (R01248, EC 1.5.1.2). Catalysed by pyrroline-5-carboxylate reductase: proC (NBZ79_05155).
* L-Proline <=> (S)-1-Pyrroline-5-carboxylate. L-Proline + NADP+ <=> (S)-1-Pyrroline-5-carboxylate + NADPH + H+ (R01251, EC 1.5.1.2). Catalysed by pyrroline-5-carboxylate reductase: proC.
* L-Proline <=> (S)-1-Pyrroline-5-carboxylate. L-Proline + Quinone <=> (S)-1-Pyrroline-5-carboxylate + Hydroquinone (R01253, EC 1.5.5.2). Catalysed by RHH-type transcriptional regulator, proline utilization regulon repressor / proline dehydrogenase / delta 1-pyrroline-5-carboxylate dehydrogenase: putA (NBZ79_16975).
* ATP + Glycerol <=> ADP + sn-Glycerol 3-phosphate (R00847, EC 2.7.1.30). Catalysed by glycerol kinase: glpK (NBZ79_04455).
* Links D-Glyceraldehyde and D-Glycerate. D-Glyceraldehyde + NAD+ + H2O <=> D-Glycerate + NADH + H+ (R01752, EC 1.2.1.3). Catalysed by aldehyde dehydrogenase (NAD+): NBZ79_04980, NBZ79_17440.
* CDP-diacylglycerol <=> Phosphatidylserine. CDP-diacylglycerol + L-Serine <=> CMP + Phosphatidylserine (R01800, EC 2.7.8.8). Catalysed by CDP-diacylglycerol---serine O-phosphatidyltransferase: NBZ79_11080.
* Phosphatidylserine <=> Phosphatidylethanolamine. Phosphatidylserine <=> Phosphatidylethanolamine + CO2 (R02055, EC 4.1.1.65). Catalysed by phosphatidylserine decarboxylase: NBZ79_11085.
* Phosphatidate <=> CDP-diacylglycerol. CTP + Phosphatidate <=> Diphosphate + CDP-diacylglycerol (R01799, EC 2.7.7.41). Catalysed by phosphatidate cytidylyltransferase: NBZ79_10490.
* Phosphatidate <=> 1-Acyl-sn-glycerol 3-phosphate. Phosphatidate + CoA <=> 1-Acyl-sn-glycerol 3-phosphate + Acyl-CoA (R02241, EC 2.3.1.51). Catalysed by 1-acyl-sn-glycerol-3-phosphate acyltransferase: NBZ79_18100.
* ADP <=> ATP. ATP + NDP <=> ADP + Nucleoside triphosphate (R00331, EC 2.7.4.6). Catalysed by nucleoside-diphosphate kinase: ndk (NBZ79_12385).
* L-Glutamate 5-semialdehyde <=> L-Glutamyl 5-phosphate. L-Glutamate 5-semialdehyde + Orthophosphate + NADP+ <=> L-Glutamyl 5-phosphate + NADPH + H+ (R03313, EC 1.2.1.41). Catalysed by glutamate-5-semialdehyde dehydrogenase: NBZ79_01740.
* N-Acetyl-L-glutamate 5-semialdehyde <=> N-Acetyl-L-glutamate 5-phosphate. N-Acetyl-L-glutamate 5-semialdehyde + Orthophosphate + NADP+ <=> N-Acetyl-L-glutamate 5-phosphate + NADPH + H+ (R03443, EC 1.2.1.38). Catalysed by N-acetyl-gamma-glutamyl-phosphate reductase: argC (NBZ79_12725), argC (NBZ79_13030).
* L-Ornithine <=> Putrescine. L-Ornithine <=> Putrescine + CO2 (R00670, EC 4.1.1.17). Catalysed by ornithine decarboxylase: NBZ79_14825.
* N-Methylputrescine <=> 1-Methylpyrrolinium. N-Methylputrescine + Oxygen + H+ <=> 1-Methylpyrrolinium + Hydrogen peroxide + Ammonia (R04027, EC 1.4.3.21). Catalysed by primary-amine oxidase: NBZ79_03110.
* S-Adenosylmethioninamine + Putrescine <=> Spermidine. S-Adenosylmethioninamine + Putrescine <=> 5'-Methylthioadenosine + Spermidine (R01920, EC 2.5.1.16). Catalysed by spermidine synthase: speE (NBZ79_14980), NBZ79_16720.
* L-Ornithine <=> L-Proline. L-Ornithine <=> L-Proline + Ammonia (R00671, EC 4.3.1.12). Catalysed by ornithine cyclodeaminase: NBZ79_02770.
* sn-Glycerol 3-phosphate <=> Glycerone phosphate. sn-Glycerol 3-phosphate + NAD+ <=> Glycerone phosphate + NADH + H+ (R00842, EC 1.1.1.94). Catalysed by glycerol-3-phosphate dehydrogenase (NAD(P)+): NBZ79_19160.
* sn-Glycerol 3-phosphate <=> Glycerone phosphate. sn-Glycerol 3-phosphate + NADP+ <=> Glycerone phosphate + NADPH + H+ (R00844, EC 1.1.1.94). Catalysed by glycerol-3-phosphate dehydrogenase (NAD(P)+): NBZ79_19160.
* sn-Glycerol 3-phosphate <=> Glycerone phosphate. sn-Glycerol 3-phosphate + FAD <=> Glycerone phosphate + FADH2 (R00848, EC 1.1.5.3). Catalysed by glycerol-3-phosphate dehydrogenase: glpD (NBZ79_02840).
* sn-Glycerol 3-phosphate <=> 1-Acyl-sn-glycerol 3-phosphate. Acyl phosphate + sn-Glycerol 3-phosphate <=> 1-Acyl-sn-glycerol 3-phosphate + Orthophosphate (R12241, EC 2.3.1.275). Catalysed by acyl phosphate:glycerol-3-phosphate acyltransferase: plsY (NBZ79_12985), plsY (NBZ79_13235).
* D-Ribulose 5-phosphate <=> D-Xylulose 5-phosphate (R01529, EC 5.1.3.1). Catalysed by ribulose-phosphate 3-epimerase: rpe (NBZ79_19195).
* 2-Polyprenyl-6-methoxyphenol <=> 2-Polyprenyl-6-methoxy-1,4-benzoquinone. 2-Polyprenyl-6-methoxyphenol + Oxygen <=> 2-Polyprenyl-6-methoxy-1,4-benzoquinone + H2O (R08773, EC 1.14.13.-). Catalysed by 2-octaprenyl-6-methoxyphenol hydroxylase: NBZ79_01060.
* 2-Polyprenyl-6-methoxy-1,4-benzoquinone <=> 2-Polyprenyl-3-methyl-6-methoxy-1,4-benzoquinone. 2-Polyprenyl-6-methoxy-1,4-benzoquinone + S-Adenosyl-L-methionine <=> 2-Polyprenyl-3-methyl-6-methoxy-1,4-benzoquinone + S-Adenosyl-L-homocysteine (R08774). Catalysed by demethylmenaquinone methyltransferase / 2-methoxy-6-polyprenyl-1,4-benzoquinol methylase: ubiE.
* 2-Polyprenyl-3-methyl-6-methoxy-1,4-benzoquinone <=> 2-Polyprenyl-3-methyl-5-hydroxy-6-methoxy-1,4-benzoquinone. 2-Polyprenyl-3-methyl-6-methoxy-1,4-benzoquinone + Reduced acceptor + Oxygen <=> 2-Polyprenyl-3-methyl-5-hydroxy-6-methoxy-1,4-benzoquinone + Acceptor + H2O (R08775, EC 1.14.13.-). Catalysed by 3-demethoxyubiquinol 3-hydroxylase: NBZ79_17940.
* D-Fructose 1,6-bisphosphate <=> Glycerone phosphate + D-Glyceraldehyde 3-phosphate (R01068, EC 4.1.2.13). Catalysed by fructose-bisphosphate aldolase, class I: NBZ79_06800; fructose-bisphosphate aldolase, class II: fbaA (NBZ79_17635).
* D-Glyceraldehyde 3-phosphate <=> Glycerone phosphate (R01015, EC 5.3.1.1). Catalysed by triosephosphate isomerase (TIM): tpiA (NBZ79_10375).
* D-Glyceraldehyde 3-phosphate <=> 3-Phospho-D-glyceroyl phosphate. D-Glyceraldehyde 3-phosphate + Orthophosphate + NAD+ <=> 3-Phospho-D-glyceroyl phosphate + NADH + H+ (R01061, EC 1.2.1.12). Catalysed by glyceraldehyde 3-phosphate dehydrogenase (phosphorylating): gap (NBZ79_06810).
* D-Glyceraldehyde 3-phosphate + D-Fructose 6-phosphate <=> D-Erythrose 4-phosphate + D-Xylulose 5-phosphate. D-Fructose 6-phosphate + D-Glyceraldehyde 3-phosphate <=> D-Erythrose 4-phosphate + D-Xylulose 5-phosphate (R01067, EC 2.2.1.1). Catalysed by transketolase: tkt (NBZ79_06815).
* D-Glyceraldehyde 3-phosphate + Sedoheptulose 7-phosphate <=> D-Xylulose 5-phosphate + D-Ribose 5-phosphate. Sedoheptulose 7-phosphate + D-Glyceraldehyde 3-phosphate <=> D-Ribose 5-phosphate + D-Xylulose 5-phosphate (R01641, EC 2.2.1.1). Catalysed by transketolase: tkt.
* D-Ribose 5-phosphate <=> 5-Phospho-alpha-D-ribose 1-diphosphate. ATP + D-Ribose 5-phosphate <=> AMP + 5-Phospho-alpha-D-ribose 1-diphosphate (R01049, EC 2.7.6.1). Catalysed by ribose-phosphate pyrophosphokinase: NBZ79_05120.
* D-Ribose 5-phosphate <=> D-Ribulose 5-phosphate (R01056, EC 5.3.1.6). Catalysed by ribose 5-phosphate isomerase A: rpiA (NBZ79_19130).
* D-Glyceraldehyde 3-phosphate + Sedoheptulose 7-phosphate <=> D-Erythrose 4-phosphate + D-Fructose 6-phosphate. Sedoheptulose 7-phosphate + D-Glyceraldehyde 3-phosphate <=> D-Erythrose 4-phosphate + D-Fructose 6-phosphate (R08575, EC 2.2.1.2). Catalysed by transaldolase: fsa (NBZ79_01655).
* D-Fructose 6-phosphate <=> D-Fructose 1,6-bisphosphate. D-Fructose 1,6-bisphosphate + H2O <=> D-Fructose 6-phosphate + Orthophosphate (R00762, EC 3.1.3.11). Catalysed by fructose-1,6-bisphosphatase II / sedoheptulose-1,7-bisphosphatase: glpX (NBZ79_12680).
* 2-Oxoadipate <=> Glutaryl-CoA. 2-Oxoadipate + CoA + NAD+ <=> Glutaryl-CoA + CO2 + NADH + H+ (R01933, EC 1.2.1.-). Catalysed by dihydrolipoyl dehydrogenase: lpdA; 2-oxoglutarate dehydrogenase E2 component (dihydrolipoamide succinyltransferase): odhB.
* Glutaryl-CoA <=> Crotonoyl-CoA. Glutaryl-CoA + Electron-transferring flavoprotein <=> Crotonoyl-CoA + Reduced electron-transferring flavoprotein + CO2 (R02488, EC 1.3.8.6). Catalysed by glutaryl-CoA dehydrogenase: NBZ79_13005.
* Indole <=> L-Tryptophan. L-Serine + Indole <=> L-Tryptophan + H2O (R00674, EC 4.2.1.20). Catalysed by tryptophan synthase alpha chain: trpA; tryptophan synthase beta chain: trpB.
* S-Adenosyl-L-methionine <=> S-Adenosylmethioninamine. S-Adenosyl-L-methionine + H+ <=> S-Adenosylmethioninamine + CO2 (R00178, EC 4.1.1.50). Catalysed by S-adenosylmethionine decarboxylase: speD (NBZ79_14985).
* L-Arginine <=> Urea + L-Ornithine. L-Arginine + H2O <=> L-Ornithine + Urea (R00551, EC 3.5.3.1). Catalysed by arginase: rocF (NBZ79_02765).
* Urea <=> Urea-1-carboxylate. ATP + Urea + HCO3- <=> ADP + Orthophosphate + Urea-1-carboxylate (R00774, EC 6.3.4.6). Catalysed by urea/guanidine carboxylase: NBZ79_01215.
* Agmatine <=> Putrescine. Agmatine + H2O <=> Putrescine + Urea (R01157, EC 3.5.3.11). Catalysed by agmatinase: NBZ79_02495.
* Agmatine <=> N-Carbamoylputrescine. Agmatine + H2O <=> N-Carbamoylputrescine + Ammonia (R01416, EC 3.5.3.12). Catalysed by agmatine deiminase: NBZ79_03225.
* N1-(3-Aminopropyl)agmatine <=> Spermidine. N1-(3-Aminopropyl)agmatine + H2O <=> Spermidine + Urea (R10347, EC 3.5.3.24). Catalysed by N1-aminopropylagmatine ureohydrolase: speB (NBZ79_14815).
* Propanoyl-CoA <=> (S)-Methylmalonyl-CoA. ATP + Propanoyl-CoA + HCO3- <=> ADP + Orthophosphate + (S)-Methylmalonyl-CoA (R01859, EC 6.4.1.3). Catalysed by propionyl-CoA carboxylase beta subunit: NBZ79_13740.
* Prephenate <=> 3-(4-Hydroxyphenyl)pyruvate. Prephenate + NAD+ <=> 3-(4-Hydroxyphenyl)pyruvate + CO2 + NADH + H+ (R01728, EC 1.3.1.12). Catalysed by cyclohexadieny/prephenate dehydrogenase: NBZ79_18140.
* Isocitrate <=> Oxalosuccinate. Isocitrate + NADP+ <=> Oxalosuccinate + NADPH + H+ (R01899, EC 1.1.1.42). Catalysed by isocitrate dehydrogenase: NBZ79_11120.
* Oxalosuccinate <=> 2-Oxoglutarate. Oxalosuccinate <=> 2-Oxoglutarate + CO2 (R00268, EC 1.1.1.42). Catalysed by isocitrate dehydrogenase: NBZ79_11120.
* (S)-Malate <=> Fumarate. (S)-Malate <=> Fumarate + H2O (R01082, EC 4.2.1.2). Catalysed by fumarate hydratase, class I: NBZ79_15695.
* alpha-D-Glucose 6-phosphate <=> beta-D-Glucose 6-phosphate (R02739, EC 5.3.1.9). Catalysed by glucose-6-phosphate isomerase: pgi (NBZ79_17120).
* alpha-D-Glucose 6-phosphate <=> beta-D-Fructose 6-phosphate (R02740, EC 5.3.1.9). Catalysed by glucose-6-phosphate isomerase: pgi.
* alpha-D-Glucose 6-phosphate <=> D-Fructose 6-phosphate (R13199, EC 5.3.1.9). Catalysed by glucose-6-phosphate isomerase: pgi.
* D-Glucono-1,5-lactone <=> D-Gluconic acid. D-Glucono-1,5-lactone + H2O <=> D-Gluconic acid (R01519, EC 3.1.1.17). Catalysed by gluconolactonase: NBZ79_09280.
* D-Glucose 6-phosphate <=> D-Fructose 6-phosphate (R00771, EC 5.3.1.9). Catalysed by glucose-6-phosphate isomerase: pgi.
* 1D-myo-Inositol 3-phosphate <=> myo-Inositol. 1D-myo-Inositol 3-phosphate + H2O <=> myo-Inositol + Orthophosphate (R01187, EC 3.1.3.25). Catalysed by myo-inositol-1(or 4)-monophosphatase: NBZ79_04070, NBZ79_06785.
* L-Homoserine <=> O-Succinyl-L-homoserine. Succinyl-CoA + L-Homoserine <=> CoA + O-Succinyl-L-homoserine (R01777, EC 2.3.1.46). Catalysed by homoserine O-acetyltransferase/O-succinyltransferase: NBZ79_18155; homoserine O-succinyltransferase/O-acetyltransferase: NBZ79_17000.
* O-Succinyl-L-homoserine <=> Succinate + L-Cystathionine. O-Succinyl-L-homoserine + L-Cysteine <=> L-Cystathionine + Succinate (R03260, EC 2.5.1.48). Catalysed by cystathionine gamma-synthase: NBZ79_13090.
* Succinate <=> Succinyl-CoA. ATP + Succinate + CoA <=> ADP + Orthophosphate + Succinyl-CoA (R00405, EC 6.2.1.5). Catalysed by succinyl-CoA synthetase alpha subunit: sucD (NBZ79_01615); succinyl-CoA synthetase beta subunit: sucC (NBZ79_01610).
* Succinate <=> Fumarate. Quinone + Succinate <=> Hydroquinone + Fumarate (R02164, EC 1.3.5.1). Catalysed by succinate dehydrogenase flavoprotein subunit: sdhA (NBZ79_01575); succinate dehydrogenase iron-sulfur subunit: NBZ79_01580; succinate dehydrogenase cytochrome b subunit: sdhC (NBZ79_01565); succinate dehydrogenase membrane anchor subunit: sdhD (NBZ79_01570).
* L-Threonine <=> Glycine. L-Threonine <=> Glycine + Acetaldehyde (R00751, EC 4.1.2.48). Catalysed by threonine aldolase: NBZ79_07005.
* L-Threonine <=> 2-Oxobutanoate. L-Threonine <=> 2-Oxobutanoate + Ammonia (R00996, EC 4.3.1.19). Catalysed by threonine dehydratase: NBZ79_02335, eutB, NBZ79_11625.
* beta-Citronellol <=> (R)-(+)-Citronellal. beta-Citronellol + NAD+ <=> (R)-(+)-Citronellal + NADH + H+ (R10125, EC 1.1.1.-). Catalysed by citronellol/citronellal dehydrogenase: NBZ79_02310; citronellol/citronellal dehydrogenase: NBZ79_07995.
* Fe-coproporphyrin III <=> Coproporphyrin III. Fe-coproporphyrin III + 2 H+ <=> Coproporphyrin III + Fe2+ (R11329, EC 4.99.1.9). Catalysed by protoporphyrin/coproporphyrin ferrochelatase: hemH.
* Aminofructose 6-phosphate <=> Iminoerythrose 4-phosphate. Aminofructose 6-phosphate + D-Ribose 5-phosphate <=> Iminoerythrose 4-phosphate + Sedoheptulose 7-phosphate (R06590, EC 2.2.1.1). Catalysed by transketolase: tkt.
* Cadaverine <=> 5-Aminopentanal. Cadaverine + H2O + Oxygen <=> 5-Aminopentanal + Ammonia + Hydrogen peroxide (R06740, EC 1.4.3.21). Catalysed by primary-amine oxidase: NBZ79_03110.
* AMP <=> ADP. ATP + AMP <=> 2 ADP (R00127, EC 2.7.4.3). Catalysed by adenylate kinase: NBZ79_13800.
* IMP <=> 1-(5'-Phosphoribosyl)-5-formamido-4-imidazolecarboxamide. IMP + H2O <=> 1-(5'-Phosphoribosyl)-5-formamido-4-imidazolecarboxamide (R01127, EC 3.5.4.10). Catalysed by phosphoribosylaminoimidazolecarboxamide formyltransferase / IMP cyclohydrolase: purH (NBZ79_19210).
* IMP <=> Xanthosine 5'-phosphate. IMP + NAD+ + H2O <=> Xanthosine 5'-phosphate + NADH + H+ (R01130, EC 1.1.1.205). Catalysed by IMP dehydrogenase: guaB (NBZ79_12615).
* Xanthosine 5'-phosphate <=> Xanthine. Xanthosine 5'-phosphate + Diphosphate <=> Xanthine + 5-Phospho-alpha-D-ribose 1-diphosphate (R02142, EC 2.4.2.22, 2.4.2.8). Catalysed by hypoxanthine phosphoribosyltransferase: hpt (NBZ79_18070); xanthine phosphoribosyltransferase: gpt (NBZ79_14515).
* Xanthosine 5'-phosphate <=> Xanthosine. Xanthosine 5'-phosphate + H2O <=> Xanthosine + Orthophosphate (R02719, EC 3.1.3.5). Catalysed by 5'-nucleotidase: NBZ79_07600; 5'/3'-nucleotidase: surE (NBZ79_11890).
* Xanthosine <=> Xanthine. Xanthosine + Orthophosphate <=> Xanthine + alpha-D-Ribose 1-phosphate (R02297, EC 2.4.2.1). Catalysed by purine-nucleoside phosphorylase: NBZ79_04990.
* Sulfate <=> Adenylyl sulfate. ATP + Sulfate <=> Diphosphate + Adenylyl sulfate (R00529, EC 2.7.7.4). Catalysed by bifunctional enzyme CysN/CysC: cysN (NBZ79_08260); sulfate adenylyltransferase subunit 2: cysD (NBZ79_08265).
* N-Acetylornithine <=> L-Ornithine. N-Acetylornithine + H2O <=> Acetate + L-Ornithine (R00669, EC 3.5.1.16). Catalysed by acetylornithine deacetylase: argE (NBZ79_08850).
* Ethanol <=> Acetaldehyde. Ethanol + NAD+ <=> Acetaldehyde + NADH + H+ (R00754, EC 1.1.1.1). Catalysed by S-(hydroxymethyl)glutathione dehydrogenase / alcohol dehydrogenase: NBZ79_08495, NBZ79_14775, NBZ79_19060; alcohol dehydrogenase, propanol-preferring: NBZ79_02585, NBZ79_10825.
* 5-Phosphoribosylamine <=> 5-Phospho-alpha-D-ribose 1-diphosphate. 5-Phosphoribosylamine + Diphosphate + L-Glutamate <=> L-Glutamine + 5-Phospho-alpha-D-ribose 1-diphosphate + H2O (R01072, EC 2.4.2.14). Catalysed by amidophosphoribosyltransferase: purF (NBZ79_12530).
* L-Leucine <=> 4-Methyl-2-oxopentanoate. L-Leucine + H2O + NAD+ <=> 4-Methyl-2-oxopentanoate + Ammonia + NADH + H+ (R01088, EC 1.4.1.9). Catalysed by leucine dehydrogenase: NBZ79_13575.
* L-Leucine <=> 4-Methyl-2-oxopentanoate. L-Leucine + 2-Oxoglutarate <=> 4-Methyl-2-oxopentanoate + L-Glutamate (R01090, EC 2.6.1.42). Catalysed by branched-chain amino acid aminotransferase: NBZ79_03160, NBZ79_05190, NBZ79_16565.
* Butanoyl-CoA <=> Crotonoyl-CoA. Butanoyl-CoA + FAD <=> FADH2 + Crotonoyl-CoA (R01175, EC 1.3.8.1, 1.3.8.7). Catalysed by butyryl-CoA dehydrogenase: NBZ79_13640; acyl-CoA dehydrogenase: NBZ79_01175, NBZ79_02940, NBZ79_02975, NBZ79_03060, NBZ79_04015, NBZ79_05855, NBZ79_08935, NBZ79_14940, NBZ79_15970, NBZ79_16410, NBZ79_16495.
* Phenyllactate <=> Phenylpyruvate. Phenyllactate + NAD+ <=> Phenylpyruvate + NADH + H+ (R01370, EC 1.1.1.237). Catalysed by hydroxycarboxylate dehydrogenase B: NBZ79_18745.
* Phenyllactate <=> Phenylpyruvate. Phenyllactate + NADP+ <=> Phenylpyruvate + NADPH + H+ (R01371, EC 1.1.1.237). Catalysed by hydroxycarboxylate dehydrogenase B: NBZ79_18745.
* Apo-[acyl-carrier protein] <=> Acyl-carrier protein. CoA + Apo-[acyl-carrier protein] <=> Adenosine 3',5'-bisphosphate + Acyl-carrier protein (R01625, EC 2.7.8.7). Catalysed by holo-[acyl-carrier protein] synthase: acpS (NBZ79_11550).
* N-Acetylornithine <=> N-Acetyl-L-glutamate 5-semialdehyde. N-Acetylornithine + 2-Oxoglutarate <=> N-Acetyl-L-glutamate 5-semialdehyde + L-Glutamate (R02283, EC 2.6.1.11). Catalysed by acetylornithine/N-succinyldiaminopimelate aminotransferase: NBZ79_17830.
* (S)-3-Hydroxybutanoyl-CoA <=> Crotonoyl-CoA. (S)-3-Hydroxybutanoyl-CoA <=> Crotonoyl-CoA + H2O (R03026, EC 4.2.1.17). Catalysed by enoyl-CoA hydratase: NBZ79_19530.
* (S)-2-Methylbutanoyl-CoA <=> 2-Methylbut-2-enoyl-CoA. (S)-2-Methylbutanoyl-CoA + Acceptor <=> 2-Methylbut-2-enoyl-CoA + Reduced acceptor (R03172, EC 1.3.8.1, 1.3.8.7). Catalysed by butyryl-CoA dehydrogenase: NBZ79_13640; acyl-CoA dehydrogenase: NBZ79_01175, NBZ79_02940, NBZ79_02975, NBZ79_03060, NBZ79_04015, NBZ79_05855, NBZ79_08935, NBZ79_14940, NBZ79_15970, NBZ79_16410, NBZ79_16495.
* (R)-3-(4-Hydroxyphenyl)lactate <=> 3-(4-Hydroxyphenyl)pyruvate. (R)-3-(4-Hydroxyphenyl)lactate + NAD+ <=> 3-(4-Hydroxyphenyl)pyruvate + NADH + H+ (R03337, EC 1.1.1.237). Catalysed by hydroxycarboxylate dehydrogenase B: NBZ79_18745.
* (R)-3-(4-Hydroxyphenyl)lactate <=> 3-(4-Hydroxyphenyl)pyruvate. (R)-3-(4-Hydroxyphenyl)lactate + NADP+ <=> 3-(4-Hydroxyphenyl)pyruvate + NADPH + H+ (R03339, EC 1.1.1.237). Catalysed by hydroxycarboxylate dehydrogenase B: NBZ79_18745.
* 5-Phosphoribosylamine <=> 5'-Phosphoribosylglycinamide. ATP + 5-Phosphoribosylamine + Glycine <=> ADP + Orthophosphate + 5'-Phosphoribosylglycinamide (R04144, EC 6.3.4.13). Catalysed by phosphoribosylamine---glycine ligase: purD (NBZ79_04040).
* 5'-Phosphoribosylglycinamide <=> 5'-Phosphoribosyl-N-formylglycinamide. 10-Formyltetrahydrofolate + 5'-Phosphoribosylglycinamide <=> Tetrahydrofolate + 5'-Phosphoribosyl-N-formylglycinamide (R04325, EC 2.1.2.2). Catalysed by phosphoribosylglycinamide formyltransferase 1: purN (NBZ79_09715).
* 5'-Phosphoribosyl-N-formylglycinamide <=> 2-(Formamido)-N1-(5'-phosphoribosyl)acetamidine. ATP + 5'-Phosphoribosyl-N-formylglycinamide + L-Glutamine + H2O <=> ADP + Orthophosphate + 2-(Formamido)-N1-(5'-phosphoribosyl)acetamidine + L-Glutamate (R04463, EC 6.3.5.3). Catalysed by phosphoribosylformylglycinamidine synthase subunit PurS: purS (NBZ79_09900); phosphoribosylformylglycinamidine synthase subunit PurQ / glutaminase: purQ; phosphoribosylformylglycinamidine synthase subunit PurL: purL (NBZ79_09890).
* 2-(Formamido)-N1-(5'-phosphoribosyl)acetamidine <=> Aminoimidazole ribotide. ATP + 2-(Formamido)-N1-(5'-phosphoribosyl)acetamidine <=> ADP + Orthophosphate + Aminoimidazole ribotide (R04208, EC 6.3.3.1). Catalysed by phosphoribosylformylglycinamidine cyclo-ligase: purM (NBZ79_09720).
* Aminoimidazole ribotide <=> 5-Carboxyamino-1-(5-phospho-D-ribosyl)imidazole. ATP + Aminoimidazole ribotide + HCO3- <=> ADP + Orthophosphate + 5-Carboxyamino-1-(5-phospho-D-ribosyl)imidazole (R07404, EC 6.3.4.18). Catalysed by 5-(carboxyamino)imidazole ribonucleotide synthase: NBZ79_07880.
* 5-Carboxyamino-1-(5-phospho-D-ribosyl)imidazole <=> 1-(5-Phospho-D-ribosyl)-5-amino-4-imidazolecarboxylate (R07405, EC 5.4.99.18). Catalysed by 5-(carboxyamino)imidazole ribonucleotide mutase: purE (NBZ79_07885).
* 1-(5-Phospho-D-ribosyl)-5-amino-4-imidazolecarboxylate <=> 1-(5'-Phosphoribosyl)-5-amino-4-(N-succinocarboxamide)-imidazole. ATP + 1-(5-Phospho-D-ribosyl)-5-amino-4-imidazolecarboxylate + L-Aspartate <=> ADP + Orthophosphate + 1-(5'-Phosphoribosyl)-5-amino-4-(N-succinocarboxamide)-imidazole (R04591, EC 6.3.2.6). Catalysed by phosphoribosylaminoimidazole-succinocarboxamide synthase: NBZ79_09905.
* 1-(5'-Phosphoribosyl)-5-amino-4-(N-succinocarboxamide)-imidazole <=> 1-(5'-Phosphoribosyl)-5-amino-4-imidazolecarboxamide. 1-(5'-Phosphoribosyl)-5-amino-4-(N-succinocarboxamide)-imidazole <=> Fumarate + 1-(5'-Phosphoribosyl)-5-amino-4-imidazolecarboxamide (R04559, EC 4.3.2.2). Catalysed by adenylosuccinate lyase: purB (NBZ79_09915).
* 1-(5'-Phosphoribosyl)-5-amino-4-imidazolecarboxamide <=> 1-(5'-Phosphoribosyl)-5-formamido-4-imidazolecarboxamide. 10-Formyltetrahydrofolate + 1-(5'-Phosphoribosyl)-5-amino-4-imidazolecarboxamide <=> Tetrahydrofolate + 1-(5'-Phosphoribosyl)-5-formamido-4-imidazolecarboxamide (R04560, EC 2.1.2.3). Catalysed by phosphoribosylaminoimidazolecarboxamide formyltransferase / IMP cyclohydrolase: purH.
* (2S,3S)-3-Hydroxy-2-methylbutanoyl-CoA <=> 2-Methylbut-2-enoyl-CoA. (2S,3S)-3-Hydroxy-2-methylbutanoyl-CoA <=> 2-Methylbut-2-enoyl-CoA + H2O (R04204, EC 4.2.1.17). Catalysed by enoyl-CoA hydratase: NBZ79_19530.
* 2-Octaprenyl-6-methoxy-1,4-benzoquinone <=> 2-Octaprenyl-3-methyl-6-methoxy-1,4-benzoquinone. 2-Octaprenyl-6-methoxy-1,4-benzoquinone + S-Adenosyl-L-methionine <=> 2-Octaprenyl-3-methyl-6-methoxy-1,4-benzoquinone + S-Adenosyl-L-homocysteine (R04990). Catalysed by demethylmenaquinone methyltransferase / 2-methoxy-6-polyprenyl-1,4-benzoquinol methylase: ubiE.
* Ethanol <=> Acetaldehyde. Ethanol + 2 Ferricytochrome c <=> 2 Ferrocytochrome c + Acetaldehyde + 2 H+ (R05198, EC 1.1.2.8). Catalysed by alcohol dehydrogenase (cytochrome c): NBZ79_14185.
* 2-Octaprenyl-3-methyl-5-hydroxy-6-methoxy-1,4-benzoquinone <=> Ubiquinone-8. 2-Octaprenyl-3-methyl-5-hydroxy-6-methoxy-1,4-benzoquinone + S-Adenosyl-L-methionine <=> Ubiquinone-8 + S-Adenosyl-L-homocysteine (R05614, EC 2.1.1.64). Catalysed by 2-polyprenyl-6-hydroxyphenyl methylase / 3-demethylubiquinone-9 3-methyltransferase: ubiG.
* UDP-glucose <=> D-Glucose 1-phosphate. UTP + D-Glucose 1-phosphate <=> Diphosphate + UDP-glucose (R00289, EC 2.7.7.9). Catalysed by UTP--glucose-1-phosphate uridylyltransferase: galU (NBZ79_13490).
* Links UDP-glucose and UDP-6-sulfoquinovose. UDP-glucose + Sulfite <=> UDP-6-sulfoquinovose + H2O (R05775, EC 3.13.1.1). Catalysed by UDP-sulfoquinovose synthase: NBZ79_07425.
* Prephytoene diphosphate <=> all-trans-Phytoene + Diphosphate (R07270, EC 2.5.1.32). Catalysed by 15-cis-phytoene synthase: NBZ79_11835.
* Enzyme N6-(dihydrolipoyl)lysine + NAD+ <=> Enzyme N6-(lipoyl)lysine + NADH + H+ (R07618, EC 1.8.1.4). Catalysed by dihydrolipoyl dehydrogenase: lpdA.

Other genes on the map:
* ppdK (NBZ79_07300): pyruvate, phosphate dikinase [K01006; EC 2.7.9.1]
* plsX (NBZ79_12850): phosphate acyltransferase PlsX [K03621; EC 2.3.1.274]

Name of this pathway: Biosynthesis of secondary metabolites - Sneathiella marina
KEGG pathway snea01110

Modules complete in this genome:
* Valine/isoleucine biosynthesis, pyruvate => valine / 2-oxobutanoate => isoleucine (M00019)
* Cysteine biosynthesis, serine => cysteine (M00021)
* Shikimate pathway, phosphoenolpyruvate + erythrose-4P => chorismate (M00022)
* Tryptophan biosynthesis, chorismate => tryptophan (M00023)
* Histidine biosynthesis, PRPP => histidine (M00026)
* Threonine biosynthesis, aspartate => homoserine => threonine (M00018)
* Leucine biosynthesis, 2-oxoisovalerate => 2-oxoisocaproate (M00432)
* dTDP-L-Rha biosynthesis, Glc-1P => dTDP-L-Rha (M00793)

Related pathways:
* Glycolysis / Gluconeogenesis; Citrate cycle (TCA cycle); Pentose phosphate pathway; Ascorbate and aldarate metabolism; Ubiquinone and other terpenoid-quinone biosynthesis; Arginine biosynthesis; Purine metabolism; Alanine, aspartate and glutamate metabolism; Glycine, serine and threonine metabolism; Monobactam biosynthesis; Cysteine and methionine metabolism; Valine, leucine and isoleucine degradation; Valine, leucine and isoleucine biosynthesis; Lysine biosynthesis; Carbapenem biosynthesis; Histidine metabolism; Tryptophan metabolism; Phenylalanine, tyrosine and tryptophan biosynthesis; Novobiocin biosynthesis; Phenazine biosynthesis; Phosphonate and phosphinate metabolism; Cyanoamino acid metabolism; Starch and sucrose metabolism; Streptomycin biosynthesis; Polyketide sugar unit biosynthesis; Acarbose and validamycin biosynthesis; Glycerophospholipid metabolism; alpha-Linolenic acid metabolism; Glyoxylate and dicarboxylate metabolism; Butanoate metabolism; Riboflavin metabolism; Pantothenate and CoA biosynthesis; Porphyrin metabolism; Terpenoid backbone biosynthesis; Carotenoid biosynthesis; Biosynthesis of various antibiotics; Biosynthesis of various plant secondary metabolites
